A KEGG organism pathway
Organism: Alteromonas naphthalenivorans (Prokaryotes > Bacteria > other Gammaproteobacteria > Alteromonas)
Genes are placed on KEGG's reference pathway by orthology. The organism may not use every step.

## Reaction sequence 1
(1) ADP => dADP. dADP + Thioredoxin disulfide + H2O <=> Thioredoxin + ADP (R02017, EC 1.17.4.1). Catalysed by ribonucleoside-diphosphate reductase alpha chain: ambt_08540; ribonucleoside-diphosphate reductase beta chain: nrdB (ambt_08545).
(2) dADP <=> dATP. ATP + dADP <=> ADP + dATP (R01137, EC 2.7.4.6). Catalysed by nucleoside-diphosphate kinase: ambt_03950.
(3) New starting compound: GDP => dGDP. dGDP + Thioredoxin disulfide + H2O <=> GDP + Thioredoxin (R02019, EC 1.17.4.1). Catalysed by ribonucleoside-diphosphate reductase alpha chain: ambt_08540; ribonucleoside-diphosphate reductase beta chain: nrdB.
(4) dGDP <=> dGTP. ATP + dGDP <=> ADP + dGTP (R01857, EC 2.7.4.6). Catalysed by nucleoside-diphosphate kinase: ambt_03950.
(5) New starting compound: CDP => dCDP. dCDP + Thioredoxin disulfide + H2O <=> Thioredoxin + CDP (R02024, EC 1.17.4.1). Catalysed by ribonucleoside-diphosphate reductase alpha chain: ambt_08540; ribonucleoside-diphosphate reductase beta chain: nrdB.
(6) dCDP <=> dCTP. ATP + dCDP <=> ADP + dCTP (R02326, EC 2.7.4.6). Catalysed by nucleoside-diphosphate kinase: ambt_03950.
(7) New starting compound: UDP <=> dUDP. dUDP + Thioredoxin disulfide + H2O <=> Thioredoxin + UDP (R02018, EC 1.17.4.1). Catalysed by ribonucleoside-diphosphate reductase alpha chain: ambt_08540; ribonucleoside-diphosphate reductase beta chain: nrdB.
(8) dUDP <=> dUTP. ATP + dUDP <=> ADP + dUTP (R02331, EC 2.7.4.6). Catalysed by nucleoside-diphosphate kinase: ambt_03950.

## Reaction sequence 2
(1) IMP => Xanthosine 5'-phosphate. IMP + NAD+ + H2O <=> Xanthosine 5'-phosphate + NADH + H+ (R01130, EC 1.1.1.205). Catalysed by IMP dehydrogenase: ambt_04005.
(2) Xanthosine 5'-phosphate => GMP. ATP + Xanthosine 5'-phosphate + Ammonia <=> AMP + Diphosphate + GMP (R01230, EC 6.3.5.2). Catalysed by GMP synthase (glutamine-hydrolysing): guaA (ambt_04010). Alternatively: ATP + Xanthosine 5'-phosphate + L-Glutamine + H2O <=> AMP + Diphosphate + GMP + L-Glutamate (R01231, EC 6.3.5.2). Catalysed by GMP synthase (glutamine-hydrolysing): guaA.
(3) GMP <=> GDP. ATP + GMP <=> ADP + GDP (R00332, EC 2.7.4.8). Catalysed by guanylate kinase: gmk (ambt_18320).
(4) GDP <=> GTP. ATP + GDP <=> ADP + GTP (R00330, EC 2.7.4.6). Catalysed by nucleoside-diphosphate kinase: ambt_03950.

## Reaction sequence 3
(1) UMP <=> UDP. ATP + UMP <=> ADP + UDP (R00158, EC 2.7.4.22). Catalysed by uridylate kinase: pyrH (ambt_13695).
(2) UDP <=> UTP. ATP + UDP <=> ADP + UTP (R00156, EC 2.7.4.6). Catalysed by nucleoside-diphosphate kinase: ambt_03950.
(3) UTP => CTP. ATP + UTP + Ammonia <=> ADP + Orthophosphate + CTP (R00571, EC 6.3.4.2). Catalysed by CTP synthase: pyrG (ambt_13975). Alternatively: ATP + UTP + L-Glutamine + H2O <=> ADP + Orthophosphate + CTP + L-Glutamate (R00573, EC 6.3.4.2). Catalysed by CTP synthase: pyrG.
(4) CTP <=> CDP. ATP + CDP <=> ADP + CTP (R00570, EC 2.7.4.6). Catalysed by nucleoside-diphosphate kinase: ambt_03950.

## Reaction sequence 4 (genes listed for only part of it)
(1) AMP => IMP. Reaction R00181. No gene is listed for this step.
(2) IMP => Inosine. IMP + H2O <=> Inosine + Orthophosphate (R01126, EC 3.1.3.5, 3.1.3.-). Catalysed by 5'/3'-nucleotidase: ambt_15495; GMP/IMP 5'-nucleotidase: ambt_21450.
(3) From the substrate of step 1: AMP => Adenosine. AMP + H2O <=> Adenosine + Orthophosphate (R00183, EC 3.1.3.5). Catalysed by 5'/3'-nucleotidase: ambt_15495.
(4) Adenosine => Inosine. Adenosine + H2O <=> Inosine + Ammonia (R01560, EC 3.5.4.4). Catalysed by adenosine deaminase: ambt_10770; purine-nucleoside/S-methyl-5'-thioadenosine phosphorylase / adenosine deaminase: ambt_04465.
(5) Inosine <=> Hypoxanthine. Inosine + Orthophosphate <=> Hypoxanthine + alpha-D-Ribose 1-phosphate (R01863, EC 2.4.2.1). Catalysed by purine-nucleoside/S-methyl-5'-thioadenosine phosphorylase / adenosine deaminase: ambt_04465; purine/pyrimidine-nucleoside phosphorylase: ambt_09725.
(6) Hypoxanthine => Xanthine. Hypoxanthine + NAD+ + H2O <=> Xanthine + NADH + H+ (R01768, EC 1.17.1.4). Catalysed by xanthine dehydrogenase YagR molybdenum-binding subunit: ambt_05140; xanthine dehydrogenase YagS FAD-binding subunit: ambt_05135; xanthine dehydrogenase small subunit: ambt_10835; xanthine dehydrogenase large subunit: ambt_10840; xanthine dehydrogenase YagT iron-sulfur-binding subunit: ambt_05130.
(7) Xanthine => Urate. Xanthine + NAD+ + H2O <=> Urate + NADH + H+ (R02103, EC 1.17.1.4). Catalysed by xanthine dehydrogenase YagR molybdenum-binding subunit: ambt_05140; xanthine dehydrogenase YagS FAD-binding subunit: ambt_05135; xanthine dehydrogenase small subunit: ambt_10835; xanthine dehydrogenase large subunit: ambt_10840; xanthine dehydrogenase YagT iron-sulfur-binding subunit: ambt_05130.

## Reaction sequence 5
(1) IMP => N6-(1,2-Dicarboxyethyl)-AMP. GTP + IMP + L-Aspartate <=> GDP + Orthophosphate + N6-(1,2-Dicarboxyethyl)-AMP (R01135, EC 6.3.4.4). Catalysed by adenylosuccinate synthase: ambt_15800.
(2) N6-(1,2-Dicarboxyethyl)-AMP => AMP. N6-(1,2-Dicarboxyethyl)-AMP <=> Fumarate + AMP (R01083, EC 4.3.2.2). Catalysed by adenylosuccinate lyase: ambt_09690.
(3) AMP <=> ADP. ATP + AMP <=> 2 ADP (R00127, EC 2.7.4.3). Catalysed by adenylate kinase: adk (ambt_04590).
(4) ADP <=> ATP. ATP + NDP <=> ADP + Nucleoside triphosphate (R00331, EC 2.7.4.6). Catalysed by nucleoside-diphosphate kinase: ambt_03950.

## Reaction sequence 6
(1) GMP => Guanosine. GMP + H2O <=> Guanosine + Orthophosphate (R01227, EC 3.1.3.5, 3.1.3.-). Catalysed by 5'/3'-nucleotidase: ambt_15495; GMP/IMP 5'-nucleotidase: ambt_21450.
(2) Guanosine <=> Guanine. Guanosine + Orthophosphate <=> Guanine + alpha-D-Ribose 1-phosphate (R02147, EC 2.4.2.1). Catalysed by purine-nucleoside/S-methyl-5'-thioadenosine phosphorylase / adenosine deaminase: ambt_04465; purine/pyrimidine-nucleoside phosphorylase: ambt_09725.
(3) Guanine => Xanthine. Guanine + H2O <=> Xanthine + Ammonia (R01676, EC 3.5.4.3). Catalysed by guanine deaminase: ambt_10860.
(4) Xanthine => Urate. Reaction R02103 (ambt_05140, ambt_05135, ambt_10835, ambt_10840, ambt_05130), as in step 7 of reaction sequence 4.

## Reaction sequence 7 (genes listed for only part of it)
(1) UDP <=> dUDP. Reaction R02018 (ambt_08540, nrdB), as in step 7 of reaction sequence 1.
(2) dUDP <=> dUTP. Reaction R02331 (ambt_03950), as in step 8 of reaction sequence 1.
(3) dUTP => dUMP. Reaction R02100. No gene is listed for this step.
(4) dUMP => dTMP. dUMP + 5,10-Methylenetetrahydrofolate <=> Dihydrofolate + dTMP (R02101, EC 2.1.1.45). Catalysed by thymidylate synthase: ambt_15390.
(5) dTMP => dTDP. ATP + dTMP <=> ADP + dTDP (R02094, EC 2.7.4.9). Catalysed by dTMP kinase: ambt_09960.
(6) dTDP <=> dTTP. ATP + dTDP <=> ADP + dTTP (R02093, EC 2.7.4.6). Catalysed by nucleoside-diphosphate kinase: ambt_03950.

## Further reactions
  AMP => Adenine. AMP + H2O <=> Adenine + D-Ribose 5-phosphate (R00182, EC 3.2.2.4). Catalysed by pyrimidine/purine-5'-nucleotide nucleosidase: ambt_13805.
  Adenine <=> AMP. AMP + Diphosphate <=> Adenine + 5-Phospho-alpha-D-ribose 1-diphosphate (R00190, EC 2.4.2.7). Catalysed by adenine phosphoribosyltransferase: ambt_04545.
  Adenine => Hypoxanthine. Adenine + H2O <=> Hypoxanthine + Ammonia (R01244, EC 3.5.4.2). Catalysed by adenine deaminase: ambt_10110, ambt_10810.
  dGTP => Deoxyguanosine. dGTP + H2O <=> Deoxyguanosine + Triphosphate (R01856, EC 3.1.5.1). Catalysed by dGTPase: ambt_09310.
  dGMP => Deoxyguanosine. dGMP + H2O <=> Deoxyguanosine + Orthophosphate (R01968, EC 3.1.3.5, 3.1.3.89). Catalysed by 5'/3'-nucleotidase: ambt_15495; 5'-deoxynucleotidase: ambt_05925, ambt_09260.
  dGMP <=> dGDP. ATP + dGMP <=> ADP + dGDP (R02090, EC 2.7.4.8). Catalysed by guanylate kinase: gmk.
  CMP => Cytosine. CMP + H2O <=> Cytosine + D-Ribose 5-phosphate (R00510, EC 3.2.2.10). Catalysed by pyrimidine/purine-5'-nucleotide nucleosidase: ambt_13805.
  Uracil => UMP. UMP + Diphosphate <=> Uracil + 5-Phospho-alpha-D-ribose 1-diphosphate (R00966, EC 2.4.2.9). Catalysed by uracil phosphoribosyltransferase: upp (ambt_03450).
  UMP => Uridine. UMP + H2O <=> Uridine + Orthophosphate (R00963, EC 3.1.3.5). Catalysed by 5'/3'-nucleotidase: ambt_15495.
  Uridine => UMP. ATP + Uridine <=> ADP + UMP (R00964, EC 2.7.1.48). Catalysed by uridine kinase: ambt_00365.
  UMP => Uracil. UMP + H2O <=> Uracil + D-Ribose 5-phosphate (R12955, EC 3.2.2.10). Catalysed by pyrimidine/purine-5'-nucleotide nucleosidase: ambt_13805.
  Uridine => UMP. GTP + Uridine <=> GDP + UMP (R00968, EC 2.7.1.48). Catalysed by uridine kinase: ambt_00365.
  Uridine <=> Uracil. Uridine + Orthophosphate <=> Uracil + alpha-D-Ribose 1-phosphate (R01876, EC 2.4.2.2). Catalysed by purine/pyrimidine-nucleoside phosphorylase: ambt_09725.
  CMP => Cytidine. CMP + H2O <=> Cytidine + Orthophosphate (R00511, EC 3.1.3.5). Catalysed by 5'/3'-nucleotidase: ambt_15495.
  Cytidine => CMP. ATP + Cytidine <=> ADP + CMP (R00513, EC 2.7.1.48). Catalysed by uridine kinase: ambt_00365.
  CMP <=> CDP. ATP + CMP <=> ADP + CDP (R00512, EC 2.7.4.25). Catalysed by CMP/dCMP kinase: ambt_08515.
  Cytidine => CMP. GTP + Cytidine <=> GDP + CMP (R00517, EC 2.7.1.48). Catalysed by uridine kinase: ambt_00365.
  Cytidine => Uridine. Cytidine + H2O <=> Uridine + Ammonia (R01878, EC 3.5.4.5). Catalysed by cytidine deaminase: ambt_07150.
  Cytidine <=> Cytosine. Cytidine + Orthophosphate <=> Cytosine + alpha-D-Ribose 1-phosphate (R02296, EC 2.4.2.2). Catalysed by purine/pyrimidine-nucleoside phosphorylase: ambt_09725.
  dUMP => dUDP. ATP + dUMP <=> ADP + dUDP (R02098, EC 2.7.4.9). Catalysed by dTMP kinase: ambt_09960.
  dUMP => Deoxyuridine. dUMP + H2O <=> Deoxyuridine + Orthophosphate (R02102, EC 3.1.3.5, 3.1.3.89). Catalysed by 5'/3'-nucleotidase: ambt_15495; 5'-deoxynucleotidase: ambt_05925, ambt_09260.
  Deoxyuridine => dUMP. ATP + Deoxyuridine <=> ADP + dUMP (R02099, EC 2.7.1.21). Catalysed by thymidine kinase: ambt_03465.
  dCMP => Deoxycytidine. dCMP + H2O <=> Deoxycytidine + Orthophosphate (R01664, EC 3.1.3.5, 3.1.3.89). Catalysed by 5'/3'-nucleotidase: ambt_15495; 5'-deoxynucleotidase: ambt_05925, ambt_09260.
  dCMP <=> dCDP. ATP + dCMP <=> ADP + dCDP (R01665, EC 2.7.4.25). Catalysed by CMP/dCMP kinase: ambt_08515.
  Deoxycytidine => Deoxyuridine. Deoxycytidine + H2O <=> Deoxyuridine + Ammonia (R02485, EC 3.5.4.5). Catalysed by cytidine deaminase: ambt_07150.
  dCTP => dUTP. dCTP + H2O <=> dUTP + Ammonia (R02325, EC 3.5.4.13). Catalysed by dCTP deaminase: dcd (ambt_05235).
  dTMP => Thymidine. dTMP + H2O <=> Thymidine + Orthophosphate (R01569, EC 3.1.3.5, 3.1.3.89). Catalysed by 5'/3'-nucleotidase: ambt_15495; 5'-deoxynucleotidase: ambt_05925, ambt_09260.
  Thymidine => dTMP. ATP + Thymidine <=> ADP + dTMP (R01567, EC 2.7.1.21). Catalysed by thymidine kinase: ambt_03465.
  dTMP => Thymine. dTMP + H2O <=> Thymine + 2-Deoxy-D-ribose 1-phosphate (R12956, EC 3.2.2.10). Catalysed by pyrimidine/purine-5'-nucleotide nucleosidase: ambt_13805.
  Thymidine <=> Thymine. Thymidine + Orthophosphate <=> Thymine + 2-Deoxy-D-ribose 1-phosphate (R01570, EC 2.4.2.2). Catalysed by purine/pyrimidine-nucleoside phosphorylase: ambt_09725.
  dTTP => dTMP. dTTP + H2O <=> dTMP + Diphosphate (R11323, EC 3.6.1.9, 3.6.1.-). Catalysed by nucleoside triphosphate diphosphatase: ambt_14730; nucleoside triphosphate pyrophosphatase: ambt_17140.
  Adenosine <=> Adenine. Adenosine + Orthophosphate <=> Adenine + alpha-D-Ribose 1-phosphate (R01561, EC 2.4.2.1). Catalysed by purine-nucleoside/S-methyl-5'-thioadenosine phosphorylase / adenosine deaminase: ambt_04465; purine/pyrimidine-nucleoside phosphorylase: ambt_09725.
  Xanthosine 5'-phosphate => Xanthosine. Xanthosine 5'-phosphate + H2O <=> Xanthosine + Orthophosphate (R02719, EC 3.1.3.5). Catalysed by 5'/3'-nucleotidase: ambt_15495.
  Xanthosine <=> Xanthine. Xanthosine + Orthophosphate <=> Xanthine + alpha-D-Ribose 1-phosphate (R02297, EC 2.4.2.1). Catalysed by purine/pyrimidine-nucleoside phosphorylase: ambt_09725.
  ATP => AMP. ATP + H2O <=> AMP + Diphosphate (R00087, EC 3.6.1.9). Catalysed by nucleoside triphosphate diphosphatase: ambt_14730.
  GTP => GMP. GTP + H2O <=> GMP + Diphosphate (R00426, EC 3.6.1.9). Catalysed by nucleoside triphosphate diphosphatase: ambt_14730.
  UTP => UMP. UTP + H2O <=> UMP + Diphosphate (R00662, EC 3.6.1.9, 3.6.1.-). Catalysed by nucleoside triphosphate diphosphatase: ambt_14730; nucleoside triphosphate pyrophosphatase: ambt_17140; UTP pyrophosphatase: ambt_02725.
  CTP => CMP. CTP + H2O <=> CMP + Diphosphate (R00515, EC 3.6.1.9, 3.6.1.-). Catalysed by nucleoside triphosphate diphosphatase: ambt_14730; nucleoside triphosphate pyrophosphatase: ambt_17140.
  XTP => Xanthosine 5'-phosphate. XTP + H2O <=> Xanthosine 5'-phosphate + Diphosphate (R02720, EC 3.6.1.66). Catalysed by XTP/dITP diphosphohydrolase: ambt_14045.
  dIDP <=> dITP. ATP + dIDP <=> ADP + dITP (R03530, EC 2.7.4.6). Catalysed by nucleoside-diphosphate kinase: ambt_03950.
  dITP => 2'-Deoxyinosine 5'-phosphate. dITP + H2O <=> 2'-Deoxyinosine 5'-phosphate + Diphosphate (R03531, EC 3.6.1.66). Catalysed by XTP/dITP diphosphohydrolase: ambt_14045.
  2'-Deoxyinosine 5'-phosphate => Deoxyinosine. 2'-Deoxyinosine 5'-phosphate + H2O <=> Deoxyinosine + Orthophosphate (R12958, EC 3.1.3.5, 3.1.3.89). Catalysed by 5'/3'-nucleotidase: ambt_15495; 5'-deoxynucleotidase: ambt_05925, ambt_09260.
  XTP => XDP. XTP + H2O <=> XDP + Orthophosphate (R12589, EC 3.6.1.73). Catalysed by inosine/xanthosine triphosphatase: ambt_21445.
  ITP => IDP. ITP + H2O <=> IDP + Orthophosphate (R00719, EC 3.6.1.73). Catalysed by inosine/xanthosine triphosphatase: ambt_21445.
  IDP <=> ITP. ATP + IDP <=> ADP + ITP (R00722, EC 2.7.4.6). Catalysed by nucleoside-diphosphate kinase: ambt_03950.
  dAMP <=> dADP. ATP + dAMP <=> ADP + dADP (R01547, EC 2.7.4.3). Catalysed by adenylate kinase: adk.
  dAMP => Deoxyadenosine. dAMP + H2O <=> Deoxyadenosine + Orthophosphate (R02088, EC 3.1.3.5, 3.1.3.89). Catalysed by 5'/3'-nucleotidase: ambt_15495; 5'-deoxynucleotidase: ambt_05925, ambt_09260.
  Deoxyadenosine => Deoxyinosine. Deoxyadenosine + H2O <=> Deoxyinosine + Ammonia (R02556, EC 3.5.4.4). Catalysed by adenosine deaminase: ambt_10770.

Name of this pathway: Nucleotide metabolism - Alteromonas naphthalenivorans
KEGG pathway alt01232
Class: Pathway map

## Modules complete in this genome
  Adenine ribonucleotide biosynthesis, IMP => ADP,ATP (M00049)
  Guanine ribonucleotide biosynthesis, IMP => GDP,GTP (M00050)
  Pyrimidine ribonucleotide biosynthesis, UMP => UDP/UTP,CDP/CTP (M00052)
  Deoxyribonucleotide biosynthesis, ADP/GDP/CDP/UDP => dATP/dGTP/dCTP/dUTP (M00053)
  Guanine ribonucleotide degradation, GMP => Urate (M00959)
  Adenine ribonucleotide degradation, AMP => Urate (M00958)
